# Chlorocyclohexane and chlorobenzene degradation - Cellulophaga baltica 18
KEGG pathway cbat00361
Organism: Cellulophaga baltica 18 (Prokaryotes > Bacteria > Bacteroidota > Cellulophaga)
Derived from the reference map by orthology, which does not show that the pathway is active here.
Class: Metabolism > Xenobiotics biodegradation and metabolism

Reactions:
* 2,5-Dichloro-carboxymethylenebut-2-en-4-olide => 2,5-Dichloro-4-oxohex-2-enedioate. 2,5-Dichloro-carboxymethylenebut-2-en-4-olide + H2O <=> 2,5-Dichloro-4-oxohex-2-enedioate (R06835, EC 3.1.1.45). Catalysed by carboxymethylenebutenolidase: M666_05035.
* Chloroacetic acid => Glycolate. Chloroacetic acid + H2O <=> Glycolate + Hydrochloric acid (R05287, EC 3.8.1.2). Catalysed by 2-haloacid dehalogenase: M666_10100, M666_10710.
* cis-2-Chloro-4-carboxymethylenebut-2-en-1,4-olide => 2-Chloromaleylacetate. cis-2-Chloro-4-carboxymethylenebut-2-en-1,4-olide + H2O <=> 2-Chloromaleylacetate (R05511, EC 3.1.1.45). Catalysed by carboxymethylenebutenolidase: M666_05035.
* trans-4-Carboxymethylenebut-2-en-4-olide => 2-Maleylacetate. trans-4-Carboxymethylenebut-2-en-4-olide + H2O <=> 2-Maleylacetate (R06838, EC 3.1.1.45). Catalysed by carboxymethylenebutenolidase: M666_05035.
* cis-4-Carboxymethylenebut-2-en-4-olide => 2-Maleylacetate. cis-4-Carboxymethylenebut-2-en-4-olide + H2O <=> 2-Maleylacetate (R03893, EC 3.1.1.45). Catalysed by carboxymethylenebutenolidase: M666_05035.
* Protoanemonin => cis-Acetylacrylate. Protoanemonin + H2O <=> cis-Acetylacrylate (R05510, EC 3.1.1.45). Catalysed by carboxymethylenebutenolidase: M666_05035.
* 2,3,5-Trichlorodienelactone => 2,3,5-Trichloromaleylacetate. 2,3,5-Trichlorodienelactone + H2O <=> 2,3,5-Trichloromaleylacetate (R09136, EC 3.1.1.45). Catalysed by carboxymethylenebutenolidase: M666_05035.
